Metabolic pathways - Sodalis praecaptivus (part 7 of 9)
KEGG pathway sod01100
Organism: Sodalis praecaptivus (Prokaryotes > Bacteria > Enterobacteria > Sodalis)
Projected from a reference pathway through KEGG orthologs, so not all of it need apply to this organism.

Further reactions:
- Adenosine <=> Adenine. Adenosine + Orthophosphate <=> Adenine + alpha-D-Ribose 1-phosphate (R01561, EC 2.4.2.1). Catalysed by purine-nucleoside phosphorylase: deoD; purine-nucleoside/S-methyl-5'-thioadenosine phosphorylase / adenosine deaminase: Sant_3171; purine/pyrimidine-nucleoside phosphorylase: Sant_3047.
- AMP <=> Adenine. AMP + Diphosphate <=> Adenine + 5-Phospho-alpha-D-ribose 1-diphosphate (R00190, EC 2.4.2.7). Catalysed by adenine phosphoribosyltransferase: apt (Sant_2976).
- ATP <=> AMP. ATP + H2O <=> AMP + Diphosphate (R00087, EC 3.6.1.9). Catalysed by nucleoside triphosphate diphosphatase: mazG.
- ATP <=> 3',5'-Cyclic AMP. ATP <=> 3',5'-Cyclic AMP + Diphosphate (R00089, EC 4.6.1.1). Catalysed by adenylate cyclase, class 1: cyaA.
- 3',5'-Cyclic AMP <=> AMP. 3',5'-Cyclic AMP + H2O <=> AMP (R00191, EC 3.1.4.53). Catalysed by 3',5'-cyclic-AMP phosphodiesterase: Sant_0704, Sant_2248, Sant_2753, cpdA (Sant_3606).
- dATP <=> dADP. dATP + Pyruvate <=> dADP + Phosphoenolpyruvate (R01138, EC 2.7.1.40). Catalysed by pyruvate kinase: pykA, Sant_1956, pykF.
- dADP <=> dAMP. ATP + dAMP <=> ADP + dADP (R01547, EC 2.7.4.3). Catalysed by adenylate kinase: adk.
- dAMP <=> Deoxyadenosine. dAMP + H2O <=> Deoxyadenosine + Orthophosphate (R02088, EC 3.1.3.5, 3.1.3.89). Catalysed by 5'/3'-nucleotidase: surE; 5'-deoxynucleotidase: yfbR.
- Deoxyadenosine <=> Deoxyinosine. Deoxyadenosine + H2O <=> Deoxyinosine + Ammonia (R02556, EC 3.5.4.4). Catalysed by adenosine deaminase: add.
- Deoxyadenosine <=> Adenine. Deoxyadenosine + Orthophosphate <=> Adenine + 2-Deoxy-D-ribose 1-phosphate (R02557, EC 2.4.2.1). Catalysed by purine-nucleoside phosphorylase: deoD.
- ATP <=> dATP. ATP + Formate <=> dATP + CO2 + H2O (R11634, EC 1.1.98.6). Catalysed by ribonucleoside-triphosphate reductase (formate): Sant_3837.
- Methanesulfonic acid <=> Sulfite. Methanesulfonic acid + Reduced FMN + Oxygen <=> FMN + Sulfite + H2O + Formaldehyde (R10206, EC 1.14.14.34, 1.14.14.5). Catalysed by FMN reductase: Sant_1938; alkanesulfonate monooxygenase: Sant_1577, Sant_3858.
- Dimethyl sulfide <=> Dimethyl sulfoxide. Dimethyl sulfide + Menaquinone + H2O <=> Dimethyl sulfoxide + Menaquinol (R09501, EC 1.8.5.3). Catalysed by anaerobic dimethyl sulfoxide reductase subunit B: dmsB (Sant_0570); anaerobic dimethyl sulfoxide reductase subunit C: dmsC (Sant_0569).
- L-Methionine <=> L-Methionine S-oxide. L-Methionine + Thioredoxin disulfide + H2O <=> L-Methionine S-oxide + Thioredoxin (R02025, EC 1.8.4.14). Catalysed by L-methionine (R)-S-oxide reductase: yebR (Sant_1766).
- Cob(I)yrinate a,c diamide <=> Adenosyl cobyrinate a,c diamide. Cob(I)yrinate a,c diamide + ATP <=> Adenosyl cobyrinate a,c diamide + Triphosphate (R05220, EC 2.5.1.17). Catalysed by cob(I)alamin adenosyltransferase: btuR.
- 1-(5'-Phosphoribosyl)-5-amino-4-imidazolecarboxamide <=> 5-Amino-4-imidazolecarboxyamide. 1-(5'-Phosphoribosyl)-5-amino-4-imidazolecarboxamide + Diphosphate <=> 5-Amino-4-imidazolecarboxyamide + 5-Phospho-alpha-D-ribose 1-diphosphate (R04378, EC 2.4.2.7). Catalysed by adenine phosphoribosyltransferase: apt.
- Hypoxanthine <=> Adenine. Adenine + H2O <=> Hypoxanthine + Ammonia (R01244, EC 3.5.4.2). Catalysed by adenine deaminase: Sant_0552.
- Hypoxanthine <=> Deoxyinosine. Deoxyinosine + Orthophosphate <=> Hypoxanthine + 2-Deoxy-D-ribose 1-phosphate (R02748, EC 2.4.2.1). Catalysed by purine-nucleoside phosphorylase: deoD.
- IMP <=> Hypoxanthine. IMP + Diphosphate <=> Hypoxanthine + 5-Phospho-alpha-D-ribose 1-diphosphate (R01132, EC 2.4.2.8). Catalysed by hypoxanthine phosphoribosyltransferase: hpt.
- IMP <=> GMP. IMP + Ammonia + NADP+ <=> GMP + NADPH + H+ (R01134, EC 1.7.1.7). Catalysed by GMP reductase: guaC (Sant_3339).
- Dimethylallyl diphosphate <=> tRNA containing 6-isopentenyladenosine. Dimethylallyl diphosphate + tRNA adenine <=> Diphosphate + tRNA containing 6-isopentenyladenosine (R01122, EC 2.5.1.75). Catalysed by tRNA dimethylallyltransferase: miaA (Sant_3511).
- 3-Methyl-2-oxobutanoic acid <=> L-Valine. L-Valine + Pyruvate <=> 3-Methyl-2-oxobutanoic acid + L-Alanine (R01215, EC 2.6.1.66). Catalysed by valine--pyruvate aminotransferase: avtA (Sant_0092); alanine-synthesizing transaminase: alaA.
- 2-Oxobutanoate <=> Propanoyl-CoA. 2-Oxobutanoate + CoA <=> Propanoyl-CoA + Formate (R06987, EC 2.3.1.54). Catalysed by formate C-acetyltransferase: pflB.
- alpha-D-Glucose <=> D-Fructose (R00878, EC 5.3.1.5). Catalysed by xylose isomerase: xlyA (Sant_3755).
- D-Fructose <=> D-Fructose 6-phosphate. ATP + D-Fructose <=> ADP + D-Fructose 6-phosphate (R00760, EC 2.7.1.4). Catalysed by fructokinase: Sant_2396, Sant_3044.
- D-Fructose 1-phosphate <=> Glycerone phosphate. D-Fructose 1-phosphate <=> Glycerone phosphate + D-Glyceraldehyde (R02568, EC 4.1.2.13). Catalysed by fructose-bisphosphate aldolase, class II: Sant_0053, Sant_0319, Sant_0320, fbaA, Sant_2354; fructose-bisphosphate aldolase, class I: Sant_0681.
- D-Fructose 1-phosphate <=> D-Fructose 1,6-bisphosphate. ATP + D-Fructose 1-phosphate <=> ADP + D-Fructose 1,6-bisphosphate (R13203, EC 2.7.1.56). Catalysed by 1-phosphofructokinase: fruK (Sant_1415).
- D-Mannose <=> D-Mannose 6-phosphate. Protein N(pi)-phospho-L-histidine + D-Mannose <=> Protein histidine + D-Mannose 6-phosphate (R02630, EC 2.7.1.191). Catalysed by mannose PTS system EIIA component: Sant_3124; mannose PTS system EIIAB component: manX (Sant_1784); mannose PTS system EIIC component: manY (Sant_1783), Sant_3122; mannose PTS system EIID component: manZ (Sant_1782).
- D-Fructose <=> D-Fructose 1-phosphate. Protein N(pi)-phospho-L-histidine + D-Fructose <=> Protein histidine + D-Fructose 1-phosphate (R03232, EC 2.7.1.202). Catalysed by fructose PTS system EIIA component: Sant_0049, Sant_0316, Sant_2356; fructose PTS system EIIB component: Sant_0050, Sant_0317; fructose PTS system EIIBC or EIIC component: Sant_0051, yajO (Sant_0318), fruA (Sant_1416), Sant_2355, Sant_3129.
- alpha-D-Glucose <=> beta-D-Glucose (R01602, EC 5.1.3.3). Catalysed by aldose 1-epimerase: galM.
- beta-D-Glucose <=> beta-D-Glucose 6-phosphate. ATP + beta-D-Glucose <=> ADP + beta-D-Glucose 6-phosphate (R01600, EC 2.7.1.2). Catalysed by glucokinase: Sant_1270.
- alpha-D-Glucose 6-phosphate <=> alpha-D-Glucose. Protein N(pi)-phospho-L-histidine + D-Glucose <=> Protein histidine + alpha-D-Glucose 6-phosphate (R02738, EC 2.7.1.199). Catalysed by sugar PTS system EIIA component: crr (Sant_1240); glucose PTS system EIICB or EIICBA component: ptsG (Sant_2470); maltose/glucose PTS system EIICB component: Sant_0932, malX (Sant_1882).
- CTP <=> CMP. CTP + H2O <=> CMP + Diphosphate (R00515, EC 3.6.1.65, 3.6.1.9, 3.6.1.-). Catalysed by nucleoside triphosphate diphosphatase: mazG; nucleoside triphosphate pyrophosphatase: yhdE (Sant_0504); (d)CTP diphosphatase: nudG (Sant_1823).
- CMP <=> Cytosine. CMP + H2O <=> Cytosine + D-Ribose 5-phosphate (R00510, EC 3.2.2.10). Catalysed by pyrimidine/purine-5'-nucleotide nucleosidase: ygdH.
- CMP <=> Cytidine. CMP + H2O <=> Cytidine + Orthophosphate (R00511, EC 3.1.3.5). Catalysed by 5'/3'-nucleotidase: surE.
- Cytidine <=> Uridine. Cytidine + H2O <=> Uridine + Ammonia (R01878, EC 3.5.4.5). Catalysed by cytidine deaminase: cdd (Sant_1438).
- Uracil <=> Cytosine. Cytosine + H2O <=> Uracil + Ammonia (R00974, EC 3.5.4.1). Catalysed by cytosine/creatinine deaminase: Sant_0390.
- Cytidine <=> Cytosine. Cytidine + Orthophosphate <=> Cytosine + alpha-D-Ribose 1-phosphate (R02296, EC 2.4.2.2). Catalysed by purine/pyrimidine-nucleoside phosphorylase: Sant_3047.
- CMP <=> Cytidine. ATP + Cytidine <=> ADP + CMP (R00513, EC 2.7.1.48). Catalysed by uridine kinase: udk (Sant_1446).
- CMP <=> Cytidine. UTP + Cytidine <=> UDP + CMP (R00516). Catalysed by uridine kinase: udk.
- CMP <=> Cytidine. GTP + Cytidine <=> GDP + CMP (R00517, EC 2.7.1.48). Catalysed by uridine kinase: udk.
- CMP <=> Cytidine. dATP + Cytidine <=> dADP + CMP (R01548). Catalysed by uridine kinase: udk.
- CMP <=> Cytidine. dGTP + Cytidine <=> dGDP + CMP (R02091). Catalysed by uridine kinase: udk.
- CMP <=> Cytidine. dCTP + Cytidine <=> dCDP + CMP (R02371). Catalysed by uridine kinase: udk.
- CMP <=> Cytidine. dUTP + Cytidine <=> dUDP + CMP (R02372). Catalysed by uridine kinase: udk.
- CDP <=> CMP. ATP + CMP <=> ADP + CDP (R00512, EC 2.7.4.25). Catalysed by CMP/dCMP kinase: cmk (Sant_2632).
- dCTP <=> dCMP. dCTP + H2O <=> dCMP + Diphosphate (R01668, EC 3.6.1.65). Catalysed by (d)CTP diphosphatase: nudG.
- dCTP <=> dUTP. dCTP + H2O <=> dUTP + Ammonia (R02325, EC 3.5.4.13). Catalysed by dCTP deaminase: dcd (Sant_1447).
- dUDP <=> dUMP. ATP + dUMP <=> ADP + dUDP (R02098, EC 2.7.4.9). Catalysed by dTMP kinase: tmk.
- dUTP <=> UTP. UTP + Formate <=> dUTP + CO2 + H2O (R11635, EC 1.1.98.6). Catalysed by ribonucleoside-triphosphate reductase (formate): Sant_3837.
- CTP <=> dCTP. CTP + Formate <=> dCTP + CO2 + H2O (R11636, EC 1.1.98.6). Catalysed by ribonucleoside-triphosphate reductase (formate): Sant_3837.
- L-Pipecolate <=> Delta1-Piperideine-2-carboxylate. L-Pipecolate + NAD+ <=> Delta1-Piperideine-2-carboxylate + NADH + H+ (R02201, EC 1.5.1.1). Catalysed by 1-piperideine-2-carboxylate/1-pyrroline-2-carboxylate reductase [NAD(P)H]: Sant_2254.
- L-Serine <=> D-Serine (R00589, EC 5.1.1.10). Catalysed by amino-acid racemase: Sant_1269.
- D-Serine <=> Pyruvate. D-Serine <=> Pyruvate + Ammonia (R00221, EC 4.3.1.18). Catalysed by D-serine dehydratase: Sant_3072.
- L-Serine <=> Dehydroalanine. L-Serine <=> Dehydroalanine + H2O (R00590, EC 4.3.1.17). Catalysed by L-serine dehydratase: sdaA.
- L-Serine <=> 5,10-Methylenetetrahydromethanopterin. L-Serine + 5,6,7,8-Tetrahydromethanopterin <=> 5,10-Methylenetetrahydromethanopterin + Glycine + H2O (R09099, EC 2.1.2.1). Catalysed by glycine hydroxymethyltransferase: glyA.
- D-Glycerate <=> 2-Hydroxy-3-oxopropanoate. D-Glycerate + NAD+ <=> 2-Hydroxy-3-oxopropanoate + NADH + H+ (R01745, EC 1.1.1.60). Catalysed by 2-hydroxy-3-oxopropionate reductase: garR (Sant_3268).
- D-Glycerate <=> 2-Hydroxy-3-oxopropanoate. D-Glycerate + NADP+ <=> 2-Hydroxy-3-oxopropanoate + NADPH + H+ (R01747, EC 1.1.1.60). Catalysed by 2-hydroxy-3-oxopropionate reductase: garR.
- Chitin <=> N-Acetyl-D-glucosamine. Chitin + H2O <=> N-Acetyl-D-glucosamine + Chitin (R01206, EC 3.2.1.14). Catalysed by chitinase: Sant_1963.
- Chitin <=> Chitobiose. Chitin + H2O <=> Chitobiose + Chitin (R02334, EC 3.2.1.14). Catalysed by chitinase: Sant_1963.
- Chitobiose <=> N-Acetyl-D-glucosamine. Chitobiose + H2O <=> 2 N-Acetyl-D-glucosamine (R00022, EC 3.2.1.52). Catalysed by beta-N-acetylhexosaminidase: Sant_0881, Sant_P0298, Sant_P0337.
- Uroporphyrinogen I <=> Coproporphyrinogen I. Uroporphyrinogen I <=> Coproporphyrinogen I + 4 CO2 (R04972, EC 4.1.1.37). Catalysed by uroporphyrinogen decarboxylase: hemE.
- Heme <=> Heme O. Heme + H2O + trans,trans-Farnesyl diphosphate <=> Heme O + Diphosphate (R07411, EC 2.5.1.141). Catalysed by heme o synthase: cyoE (Sant_3009).
- L-Proline <=> 1-Pyrroline-2-carboxylate. L-Proline + NAD+ <=> 1-Pyrroline-2-carboxylate + NADH + H+ (R01246, EC 1.5.1.1). Catalysed by 1-piperideine-2-carboxylate/1-pyrroline-2-carboxylate reductase [NAD(P)H]: Sant_2254.
- L-Proline <=> 1-Pyrroline-2-carboxylate. L-Proline + NADP+ <=> 1-Pyrroline-2-carboxylate + NADPH + H+ (R01249, EC 1.5.1.1). Catalysed by 1-piperideine-2-carboxylate/1-pyrroline-2-carboxylate reductase [NAD(P)H]: Sant_2254.
- Hydroxyproline <=> L-1-Pyrroline-3-hydroxy-5-carboxylate. Hydroxyproline + NAD+ <=> L-1-Pyrroline-3-hydroxy-5-carboxylate + NADH + H+ (R03291, EC 1.5.1.2). Catalysed by pyrroline-5-carboxylate reductase: proC.
- Hydroxyproline <=> L-1-Pyrroline-3-hydroxy-5-carboxylate. Hydroxyproline + NADP+ <=> L-1-Pyrroline-3-hydroxy-5-carboxylate + NADPH + H+ (R03293, EC 1.5.1.2). Catalysed by pyrroline-5-carboxylate reductase: proC.
- alpha-D-Ribose 1-phosphate <=> D-Ribose 5-phosphate (R01057, EC 5.4.2.2, 5.4.2.7). Catalysed by phosphoglucomutase: pgm; phosphopentomutase: deoB (Sant_3425).
- UMP <=> UTP. UTP + H2O <=> UMP + Diphosphate (R00662, EC 3.6.1.9, 3.6.1.-). Catalysed by nucleoside triphosphate diphosphatase: mazG; nucleoside triphosphate pyrophosphatase: yhdE; UTP pyrophosphatase: Sant_1012.
- UMP <=> Uridine. UMP + H2O <=> Uridine + Orthophosphate (R00963, EC 3.1.3.5). Catalysed by 5'/3'-nucleotidase: surE.
- UMP <=> Uracil. UMP + Diphosphate <=> Uracil + 5-Phospho-alpha-D-ribose 1-diphosphate (R00966, EC 2.4.2.9). Catalysed by uracil phosphoribosyltransferase: upp (Sant_1204).
- UMP <=> Uridine. UTP + Uridine <=> UDP + UMP (R00967). Catalysed by uridine kinase: udk.
- UMP <=> Uridine. GTP + Uridine <=> GDP + UMP (R00968, EC 2.7.1.48). Catalysed by uridine kinase: udk.
- UMP <=> Uridine. ITP + Uridine <=> IDP + UMP (R00970). Catalysed by uridine kinase: udk.
- UMP <=> Uridine. dGTP + Uridine <=> dGDP + UMP (R01880). Catalysed by uridine kinase: udk.
- UMP <=> Uridine. dTTP + Uridine <=> dTDP + UMP (R02097). Catalysed by uridine kinase: udk.
- UMP <=> Uridine. dCTP + Uridine <=> dCDP + UMP (R02327). Catalysed by uridine kinase: udk.
- UMP <=> Uridine. dUTP + Uridine <=> dUDP + UMP (R02332). Catalysed by uridine kinase: udk.
- UMP <=> Uracil. UMP + H2O <=> Uracil + D-Ribose 5-phosphate (R12955, EC 3.2.2.10). Catalysed by pyrimidine/purine-5'-nucleotide nucleosidase: ygdH.
- Riboflavin <=> FMN. FMN + H2O <=> Riboflavin + Orthophosphate (R00548, EC 3.1.3.102). Catalysed by FMN hydrolase / 5-amino-6-(5-phospho-D-ribitylamino)uracil phosphatase: yigB.
- Thiamin diphosphate <=> Thiamin monophosphate. Thiamin diphosphate + H2O <=> Thiamin monophosphate + Orthophosphate (R00615, EC 3.6.1.-). Catalysed by ribosome biogenesis GTPase / thiamine phosphate phosphatase: engC.
- Thiamin diphosphate <=> Thiamin triphosphate. Thiamin diphosphate + ADP <=> Thiamin triphosphate + AMP (R11319, EC 2.7.4.3). Catalysed by adenylate kinase: adk.
- Inositol 1-phosphate <=> myo-Inositol. Inositol 1-phosphate + H2O <=> myo-Inositol + Orthophosphate (R01185, EC 3.1.3.25). Catalysed by myo-inositol-1(or 4)-monophosphatase: suhB.
- Menaquinone <=> Menaquinol. Menaquinone + H+ + NADH <=> Menaquinol + NAD+ (R02964, EC 1.6.5.2). Catalysed by NAD(P)H dehydrogenase (quinone): Sant_2571; NAD(P)H dehydrogenase (quinone): Sant_0559.
- 2-Polyprenyl-6-methoxyphenol <=> 2-Polyprenyl-6-methoxy-1,4-benzoquinone. 2-Polyprenyl-6-methoxyphenol + Oxygen <=> 2-Polyprenyl-6-methoxy-1,4-benzoquinone + H2O (R08773, EC 1.14.13.-). Catalysed by 2-octaprenyl-6-methoxyphenol hydroxylase: ubiH.
- 2-Polyprenyl-6-methoxy-1,4-benzoquinone <=> 2-Polyprenyl-3-methyl-6-methoxy-1,4-benzoquinone. 2-Polyprenyl-6-methoxy-1,4-benzoquinone + S-Adenosyl-L-methionine <=> 2-Polyprenyl-3-methyl-6-methoxy-1,4-benzoquinone + S-Adenosyl-L-homocysteine (R08774). Catalysed by demethylmenaquinone methyltransferase / 2-methoxy-6-polyprenyl-1,4-benzoquinol methylase: ubiE.
- 2-Polyprenyl-3-methyl-6-methoxy-1,4-benzoquinone <=> 2-Polyprenyl-3-methyl-5-hydroxy-6-methoxy-1,4-benzoquinone. 2-Polyprenyl-3-methyl-6-methoxy-1,4-benzoquinone + Reduced acceptor + Oxygen <=> 2-Polyprenyl-3-methyl-5-hydroxy-6-methoxy-1,4-benzoquinone + Acceptor + H2O (R08775, EC 1.14.13.-). Catalysed by 3-demethoxyubiquinol 3-hydroxylase: ubiF.
- Links Ubiquinol and Ubiquinone. 2 Ubiquinol + Oxygen + 4 H+ <=> 2 Ubiquinone + 2 H2O + 4 H+ (R11325, EC 7.1.1.7). Catalysed by cytochrome bd ubiquinol oxidase subunit I: cydA1 (Sant_2767); cytochrome bd ubiquinol oxidase subunit II: cydB1 (Sant_2766).
- Links Ubiquinol and Ubiquinone. 2 Ubiquinol + Oxygen + 8 H+ <=> 2 Ubiquinone + 2 H2O + 8 H+ (R11335, EC 7.1.1.3). Catalysed by cytochrome o ubiquinol oxidase subunit II: cyoA (Sant_3005); cytochrome o ubiquinol oxidase subunit I: cyoB (Sant_3006).
- meso-2,6-Diaminoheptanedioate <=> UDP-N-acetylmuramoyl-L-alanyl-gamma-D-glutamyl-meso-2,6-diaminopimelate. ATP + UDP-N-acetylmuramoyl-L-alanyl-D-glutamate + meso-2,6-Diaminoheptanedioate <=> ADP + Orthophosphate + UDP-N-acetylmuramoyl-L-alanyl-gamma-D-glutamyl-meso-2,6-diaminopimelate (R02788, EC 6.3.2.13). Catalysed by UDP-N-acetylmuramoyl-L-alanyl-D-glutamate--2,6-diaminopimelate ligase: murE (Sant_3357).
- UDP-N-acetylmuramoyl-L-alanyl-gamma-D-glutamyl-meso-2,6-diaminopimelate <=> UDP-N-acetylmuramoyl-L-alanyl-D-glutamyl-6-carboxy-L-lysyl-D-alanyl-D-alanine. ATP + UDP-N-acetylmuramoyl-L-alanyl-gamma-D-glutamyl-meso-2,6-diaminopimelate + D-Alanyl-D-alanine <=> ADP + Orthophosphate + UDP-N-acetylmuramoyl-L-alanyl-D-glutamyl-6-carboxy-L-lysyl-D-alanyl-D-alanine (R04617, EC 6.3.2.10). Catalysed by UDP-N-acetylmuramoyl-tripeptide--D-alanyl-D-alanine ligase: murF (Sant_3356).
- UDP-N-acetylmuramoyl-L-alanyl-D-glutamyl-6-carboxy-L-lysyl-D-alanyl-D-alanine <=> Undecaprenyl-diphospho-N-acetylmuramoyl-L-alanyl-D-glutamyl-meso-2,6-diaminopimeloyl-D-alanyl-D-alanine. UDP-N-acetylmuramoyl-L-alanyl-D-glutamyl-6-carboxy-L-lysyl-D-alanyl-D-alanine + di-trans,poly-cis-Undecaprenyl phosphate <=> UMP + Undecaprenyl-diphospho-N-acetylmuramoyl-L-alanyl-D-glutamyl-meso-2,6-diaminopimeloyl-D-alanyl-D-alanine (R05630, EC 2.7.8.13). Catalysed by phospho-N-acetylmuramoyl-pentapeptide-transferase: mraY (Sant_3355).
- Undecaprenyl-diphospho-N-acetylmuramoyl-L-alanyl-D-glutamyl-meso-2,6-diaminopimeloyl-D-alanyl-D-alanine <=> Undecaprenyl-diphospho-N-acetylmuramoyl-(N-acetylglucosamine)-L-alanyl-D-glutamyl-meso-2,6-diaminopimeloyl-D-alanyl-D-alanine. Undecaprenyl-diphospho-N-acetylmuramoyl-L-alanyl-D-glutamyl-meso-2,6-diaminopimeloyl-D-alanyl-D-alanine + UDP-N-acetyl-alpha-D-glucosamine <=> Undecaprenyl-diphospho-N-acetylmuramoyl-(N-acetylglucosamine)-L-alanyl-D-glutamyl-meso-2,6-diaminopimeloyl-D-alanyl-D-alanine + UDP (R05032, EC 2.4.1.227). Catalysed by UDP-N-acetylglucosamine--N-acetylmuramyl-(pentapeptide) pyrophosphoryl-undecaprenol N-acetylglucosamine transferase: murG (Sant_3352).
- UDP-glucose <=> D-Glucose 1-phosphate. UDP-glucose + H2O <=> UMP + D-Glucose 1-phosphate (R00287, EC 3.6.1.9). Catalysed by nucleoside triphosphate diphosphatase: mazG.
- alpha,alpha-Trehalose <=> D-Glucose. alpha,alpha-Trehalose + H2O <=> 2 D-Glucose (R00010, EC 3.2.1.28). Catalysed by alpha,alpha-trehalase: treA1 (Sant_0995), treA2 (Sant_3762), Sant_P0268.
- UDP-glucose <=> alpha,alpha'-Trehalose 6-phosphate. UDP-glucose + alpha-D-Glucose 6-phosphate <=> UDP + alpha,alpha'-Trehalose 6-phosphate (R02737, EC 2.4.1.15). Catalysed by trehalose 6-phosphate synthase: otsA (Sant_1655).
- alpha,alpha'-Trehalose 6-phosphate <=> alpha,alpha-Trehalose. alpha,alpha'-Trehalose 6-phosphate + H2O <=> alpha,alpha-Trehalose + Orthophosphate (R02778, EC 3.1.3.12). Catalysed by trehalose 6-phosphate phosphatase: otsB (Sant_1654).
- UDP-glucose <=> Cellulose. UDP-glucose + Cellulose <=> UDP + Cellulose (R02889, EC 2.4.1.12). Catalysed by cellulose synthase (UDP-forming): bcsA (Sant_0179).
- Cellobiose <=> D-Glucose. Cellobiose + H2O <=> 2 D-Glucose (R00306, EC 3.2.1.21). Catalysed by beta-glucosidase: Sant_2702; beta-glucosidase: Sant_2340.
- Cellodextrin <=> Cellobiose. Cellodextrin + (n-2) H2O <=> (n-2) D-Glucose + Cellobiose (R02887, EC 3.2.1.21). Catalysed by beta-glucosidase: Sant_2702; beta-glucosidase: Sant_2340.
- beta-D-Glucoside <=> D-Glucose. beta-D-Glucoside + H2O <=> D-Glucose + ROH (R03527, EC 3.2.1.21). Catalysed by beta-glucosidase: Sant_2702; beta-glucosidase: Sant_2340.
- D-Glucuronolactone <=> D-Glucarate. D-Glucuronolactone + NAD+ + 2 H2O <=> D-Glucarate + NADH + H+ (R02957, EC 1.2.1.3). Catalysed by aldehyde dehydrogenase (NAD+): Sant_0684, Sant_P0356.
- D-Glucarate <=> 5-Dehydro-4-deoxy-D-glucarate. D-Glucarate <=> 5-Dehydro-4-deoxy-D-glucarate + H2O (R02752, EC 4.2.1.40). Catalysed by glucarate dehydratase: ygcX (Sant_3274).
- 5-Dehydro-4-deoxy-D-glucarate <=> 2-Hydroxy-3-oxopropanoate. 5-Dehydro-4-deoxy-D-glucarate <=> Pyruvate + 2-Hydroxy-3-oxopropanoate (R02754, EC 4.1.2.20). Catalysed by 2-dehydro-3-deoxyglucarate aldolase: garL.
- D-Glucarate <=> 2-Dehydro-3-deoxy-D-glucarate. D-Glucarate <=> 2-Dehydro-3-deoxy-D-glucarate + H2O (R08056, EC 4.2.1.40). Catalysed by glucarate dehydratase: ygcX.
- L-Gulonate <=> D-Fructuronate. L-Gulonate + NAD+ <=> D-Fructuronate + NADH + H+ (R10848, EC 1.1.1.380). Catalysed by L-gulonate 5-dehydrogenase: Sant_0032.
- 3-Dehydro-L-gulonate <=> (4R,5S)-4,5,6-Trihydroxy-2,3-dioxohexanoate. 3-Dehydro-L-gulonate + NAD+ <=> (4R,5S)-4,5,6-Trihydroxy-2,3-dioxohexanoate + NADH + H+ (R02637, EC 1.1.1.130). Catalysed by 3-dehydro-L-gulonate 2-dehydrogenase: Sant_1948.
- 2-Dehydro-3-deoxy-L-arabinonate <=> 2,5-Dioxopentanoate. 2-Dehydro-3-deoxy-L-arabinonate <=> 2,5-Dioxopentanoate + H2O (R02278, EC 4.2.1.43). Catalysed by 2-keto-3-deoxy-L-arabinonate dehydratase: Sant_0675.
- 3-Dehydro-L-gulonate <=> (4R,5S)-4,5,6-Trihydroxy-2,3-dioxohexanoate. 3-Dehydro-L-gulonate + NADP+ <=> (4R,5S)-4,5,6-Trihydroxy-2,3-dioxohexanoate + NADPH + H+ (R02639, EC 1.1.1.130). Catalysed by 3-dehydro-L-gulonate 2-dehydrogenase: Sant_1948.
- 3-Dehydro-L-gulonate <=> 3-Dehydro-L-gulonate 6-phosphate. 3-Dehydro-L-gulonate + ATP <=> 3-Dehydro-L-gulonate 6-phosphate + ADP (R07127, EC 2.7.1.53). Catalysed by L-xylulokinase: Sant_3733.
- L-Xylulose <=> L-Xylulose 5-phosphate. ATP + L-Xylulose <=> ADP + L-Xylulose 5-phosphate (R01901, EC 2.7.1.53). Catalysed by L-xylulokinase: Sant_3733.
- L-Xylulose <=> L-Xylulose 1-phosphate. ATP + L-Xylulose <=> ADP + L-Xylulose 1-phosphate (R01902, EC 2.7.1.5). Catalysed by rhamnulokinase: rhaB (Sant_0749).
- L-Xylulose 1-phosphate <=> Glycolaldehyde. L-Xylulose 1-phosphate <=> Glycerone phosphate + Glycolaldehyde (R01785, EC 4.1.2.19). Catalysed by rhamnulose-1-phosphate aldolase: rhaD (Sant_0751).
- L-Arabinonate <=> 2-Dehydro-3-deoxy-L-arabinonate. L-Arabinonate <=> 2-Dehydro-3-deoxy-L-arabinonate + H2O (R02522, EC 4.2.1.25). Catalysed by L-arabonate dehydrase: Sant_3117.
- L-Arabinose <=> L-Ribulose (R01761, EC 5.3.1.4). Catalysed by L-arabinose isomerase: araA (Sant_2021).
- O-Succinyl-L-homoserine <=> 2-Oxobutanoate. O-Succinyl-L-homoserine + H2O <=> 2-Oxobutanoate + Succinate + Ammonia (R00999, EC 2.5.1.48). Catalysed by cystathionine gamma-synthase: metB.
- O-Succinyl-L-homoserine <=> L-Homocysteine. O-Succinyl-L-homoserine + Hydrogen sulfide <=> L-Homocysteine + Succinate (R01288, EC 2.5.1.48). Catalysed by cystathionine gamma-synthase: metB.
- Indole-3-acetaldehyde <=> Indole-3-acetate. Indole-3-acetaldehyde + NAD+ + H2O <=> Indole-3-acetate + NADH + H+ (R02678, EC 1.2.1.3). Catalysed by aldehyde dehydrogenase (NAD+): Sant_0684, Sant_P0356.
- 3-Hydroxyanthranilate <=> Cinnavalininate. 2 3-Hydroxyanthranilate + 4 Oxygen <=> Cinnavalininate + 2 Superoxide + 2 Hydrogen peroxide + 2 H+ (R02670, EC 1.11.1.6). Catalysed by catalase: katA (Sant_0531), katE (Sant_2093).
- Nicotinate D-ribonucleotide <=> Nicotinate. Nicotinate D-ribonucleotide + Diphosphate + ADP + Orthophosphate <=> Nicotinate + 5-Phospho-alpha-D-ribose 1-diphosphate + ATP + H2O + H+ (R01724, EC 6.3.4.21). Catalysed by nicotinate phosphoribosyltransferase: pncB (Sant_2611).
- Nicotinate <=> Nicotinamide. Nicotinamide + H2O <=> Nicotinate + Ammonia (R01268, EC 3.5.1.19). Catalysed by nicotinamidase/pyrazinamidase: pncA (Sant_1818).
- Nicotinate D-ribonucleotide <=> Deamino-NAD+. Deamino-NAD+ + H2O <=> AMP + Nicotinate D-ribonucleotide (R03004, EC 3.6.1.22, 3.6.1.9). Catalysed by NAD+ diphosphatase: nudC (Sant_3914); nucleoside triphosphate diphosphatase: mazG.
- Nicotinate D-ribonucleotide <=> Nicotinate D-ribonucleoside. Nicotinate D-ribonucleotide + H2O <=> Nicotinate D-ribonucleoside + Orthophosphate (R03346, EC 3.1.3.5). Catalysed by 5'/3'-nucleotidase: surE.
- Nicotinate D-ribonucleoside <=> Nicotinate. Nicotinate D-ribonucleoside + Orthophosphate <=> Nicotinate + alpha-D-Ribose 1-phosphate + H+ (R02295, EC 2.4.2.1). Catalysed by purine-nucleoside phosphorylase: deoD.
- NAD+ <=> NADP+. ATP + NAD+ <=> ADP + NADP+ (R00104, EC 2.7.1.23). Catalysed by NAD+ kinase: ppnK (Sant_1084).
- NAD+ <=> NADP+. NADPH + NAD+ <=> NADP+ + NADH (R00112, EC 1.6.1.1). Catalysed by NAD(P) transhydrogenase: sthA (Sant_3952).
- NAD+ <=> Nicotinamide. NAD+ + Histone N6-acetyl-L-lysine + H2O <=> Nicotinamide + Histone-L-lysine + O-Acetyl-ADP-ribose + H+ (R10633, EC 2.3.1.286). Catalysed by NAD-dependent protein deacetylase/lipoamidase: npdA (Sant_2457).
- NAD+ <=> Nicotinamide. NAD+ + Protein N6-acetyl-L-lysine + H2O <=> Nicotinamide + Protein lysine + O-Acetyl-ADP-ribose + H+ (R10634, EC 2.3.1.286). Catalysed by NAD-dependent protein deacetylase/lipoamidase: npdA.
- NAD+ <=> NADP+. NADPH + NAD+ + H+ <=> NADP+ + NADH + H+ (R13176, EC 7.1.1.1). Catalysed by proton-translocating NAD(P)+ transhydrogenase subunit alpha: pntA (Sant_1922); proton-translocating NAD(P)+ transhydrogenase subunit beta: pntB (Sant_1923).
- dGDP <=> dGTP. dGTP + Pyruvate <=> dGDP + Phosphoenolpyruvate (R01858, EC 2.7.1.40). Catalysed by pyruvate kinase: pykA, Sant_1956, pykF.
- dGDP <=> dGMP. ATP + dGMP <=> ADP + dGDP (R02090, EC 2.7.4.8). Catalysed by guanylate kinase: gmk.
- dCDP <=> dCMP. ATP + dCMP <=> ADP + dCDP (R01665, EC 2.7.4.25). Catalysed by CMP/dCMP kinase: cmk.
- 2-(alpha-D-Mannosyl)-3-phosphoglycerate <=> 2-O-(alpha-D-Mannosyl)-D-glycerate. 2-(alpha-D-Mannosyl)-3-phosphoglycerate + H2O <=> 2-O-(alpha-D-Mannosyl)-D-glycerate + Orthophosphate (R05790, EC 3.1.3.70). Catalysed by mannosyl-3-phosphoglycerate phosphatase: Sant_1650.
- L-Alanine <=> Pyruvate. L-Alanine + NAD+ + H2O <=> Pyruvate + Ammonia + NADH + H+ (R00396, EC 1.4.1.1). Catalysed by alanine dehydrogenase: Sant_P0034.
- L-Alanine <=> D-Alanine (R00401, EC 5.1.1.1). Catalysed by alanine racemase: alr (Sant_1806).
- Formate <=> CO2. Formate + NAD+ <=> H+ + CO2 + NADH (R00519, EC 1.17.1.9). Catalysed by formate dehydrogenase: Sant_0197.
- Formate <=> Oxalate. Oxalate <=> Formate + CO2 (R00522, EC 4.1.1.2). Catalysed by oxalate decarboxylase: oxdD (Sant_2397).
- L-Arginine <=> D-Arginine (R00567, EC 5.1.1.10). Catalysed by amino-acid racemase: Sant_1269.
- L-Arginine <=> Octopine. Octopine + H2O + Acceptor <=> L-Arginine + Pyruvate + Reduced acceptor (R12707). Catalysed by octopine oxidase subunit A: Sant_1594; octopine oxidase subunit B: Sant_1596.
- Indole <=> L-Tryptophan. L-Serine + Indole <=> L-Tryptophan + H2O (R00674, EC 4.2.1.20). Catalysed by tryptophan synthase alpha chain: trpA; tryptophan synthase beta chain: trpB.
- 3-Dehydroshikimate <=> Shikimate. Shikimate + PQQ <=> 3-Dehydroshikimate + PQQH2 (R02415, EC 1.1.5.8). Catalysed by quinate dehydrogenase (quinone): Sant_2284.
- Pyridoxal phosphate <=> Pyridoxamine phosphate. Pyridoxamine phosphate + H2O + Oxygen <=> Pyridoxal phosphate + Ammonia + Hydrogen peroxide (R00277, EC 1.4.3.5). Catalysed by pyridoxamine 5'-phosphate oxidase: pdxH.
- Pyridoxamine phosphate <=> Pyridoxamine. ATP + Pyridoxamine <=> ADP + Pyridoxamine phosphate (R02493, EC 2.7.1.35). Catalysed by pyridoxine kinase: pdxY.
- D-Glucono-1,5-lactone <=> D-Glucose. D-Glucose + Quinone <=> D-Glucono-1,5-lactone + Hydroquinone (R00305, EC 1.1.5.9). Catalysed by glucose dehydrogenase: Sant_P0054.
- D-Glucono-1,5-lactone <=> beta-D-Glucose. beta-D-Glucose + NAD+ <=> D-Glucono-1,5-lactone + NADH + H+ (R01520, EC 1.1.1.47). Catalysed by glucose 1-dehydrogenase: Sant_P0269.
- D-Glucono-1,5-lactone <=> beta-D-Glucose. beta-D-Glucose + NADP+ <=> D-Glucono-1,5-lactone + NADPH + H+ (R01521, EC 1.1.1.47). Catalysed by glucose 1-dehydrogenase: Sant_P0269.
- D-Glucono-1,5-lactone <=> D-Glucose. D-Glucose + Ubiquinone <=> D-Glucono-1,5-lactone + Ubiquinol (R06620, EC 1.1.5.2). Catalysed by quinoprotein glucose dehydrogenase: gcd (Sant_1465), Sant_1607, Sant_1945, Sant_2711.
